# Fatty acid metabolism - Streptococcus pneumoniae Taiwan19F-14 (serotype 19F)
KEGG pathway snt01212
Organism: Streptococcus pneumoniae Taiwan19F-14 (serotype 19F) (Prokaryotes > Bacteria > Bacilli > Streptococcus)
Projected from a reference pathway through KEGG orthologs, so not all of it need apply to this organism.
Class: Pathway map

## Fatty acid biosynthesis, elongation (module M00083, complete in this genome)
(1) Acetyl-[acyl-carrier protein] + Malonyl-[acyl-carrier protein] => Acetoacetyl-[acp]. Acetyl-[acyl-carrier protein] + Malonyl-[acyl-carrier protein] <=> Acetoacetyl-[acp] + CO2 + Acyl-carrier protein (R04355, EC 2.3.1.179). Catalysed by 3-oxoacyl-[acyl-carrier-protein] synthase II: fabF (SPT_0459).
(2) Acetoacetyl-[acp] => (3R)-3-Hydroxybutanoyl-[acyl-carrier protein]. (3R)-3-Hydroxybutanoyl-[acyl-carrier protein] + NADP+ <=> Acetoacetyl-[acp] + NADPH + H+ (R04533, EC 1.1.1.100). Catalysed by 3-oxoacyl-[acyl-carrier protein] reductase: fabG (SPT_0458), SPT_1406.
(3) (3R)-3-Hydroxybutanoyl-[acyl-carrier protein] => But-2-enoyl-[acyl-carrier protein]. (3R)-3-Hydroxybutanoyl-[acyl-carrier protein] <=> But-2-enoyl-[acyl-carrier protein] + H2O (R04428, EC 4.2.1.59). Catalysed by 3-hydroxyacyl-[acyl-carrier-protein] dehydratase: fabZ (SPT_0461).
(4) But-2-enoyl-[acyl-carrier protein] => Butyryl-[acp]. Butyryl-[acp] + NAD+ <=> But-2-enoyl-[acyl-carrier protein] + NADH + H+ (R04429, EC 1.3.1.9). Catalysed by enoyl-[acyl-carrier protein] reductase II: SPT_0456.
(5) Butyryl-[acp] + Malonyl-[acyl-carrier protein] => 3-Oxohexanoyl-[acp]. Butyryl-[acp] + Malonyl-[acyl-carrier protein] <=> 3-Oxohexanoyl-[acp] + CO2 + Acyl-carrier protein (R04952, EC 2.3.1.179). Catalysed by 3-oxoacyl-[acyl-carrier-protein] synthase II: fabF.
(6) 3-Oxohexanoyl-[acp] => (3R)-3-Hydroxyhexanoyl-[acyl-carrier protein]. (3R)-3-Hydroxyhexanoyl-[acyl-carrier protein] + NADP+ <=> 3-Oxohexanoyl-[acp] + NADPH + H+ (R04953, EC 1.1.1.100). Catalysed by 3-oxoacyl-[acyl-carrier protein] reductase: fabG, SPT_1406.
(7) (3R)-3-Hydroxyhexanoyl-[acyl-carrier protein] => trans-Hex-2-enoyl-[acp]. (3R)-3-Hydroxyhexanoyl-[acyl-carrier protein] <=> trans-Hex-2-enoyl-[acp] + H2O (R04954, EC 4.2.1.59). Catalysed by 3-hydroxyacyl-[acyl-carrier-protein] dehydratase: fabZ.
(8) trans-Hex-2-enoyl-[acp] => Hexanoyl-[acp]. Hexanoyl-[acp] + NAD+ <=> trans-Hex-2-enoyl-[acp] + NADH + H+ (R04955, EC 1.3.1.9). Catalysed by enoyl-[acyl-carrier protein] reductase II: SPT_0456.
(9) Hexanoyl-[acp] + Malonyl-[acyl-carrier protein] => 3-Oxooctanoyl-[acp]. Hexanoyl-[acp] + Malonyl-[acyl-carrier protein] <=> 3-Oxooctanoyl-[acp] + CO2 + Acyl-carrier protein (R04957, EC 2.3.1.179). Catalysed by 3-oxoacyl-[acyl-carrier-protein] synthase II: fabF.
(10) 3-Oxooctanoyl-[acp] => (3R)-3-Hydroxyoctanoyl-[acyl-carrier protein]. (3R)-3-Hydroxyoctanoyl-[acyl-carrier protein] + NADP+ <=> 3-Oxooctanoyl-[acp] + NADPH + H+ (R04536, EC 1.1.1.100). Catalysed by 3-oxoacyl-[acyl-carrier protein] reductase: fabG, SPT_1406.
(11) (3R)-3-Hydroxyoctanoyl-[acyl-carrier protein] => trans-Oct-2-enoyl-[acp]. (3R)-3-Hydroxyoctanoyl-[acyl-carrier protein] <=> trans-Oct-2-enoyl-[acp] + H2O (R04537, EC 4.2.1.59). Catalysed by 3-hydroxyacyl-[acyl-carrier-protein] dehydratase: fabZ.
(12) trans-Oct-2-enoyl-[acp] => Octanoyl-[acp]. Octanoyl-[acp] + NAD+ <=> trans-Oct-2-enoyl-[acp] + NADH + H+ (R04958, EC 1.3.1.9). Catalysed by enoyl-[acyl-carrier protein] reductase II: SPT_0456.
(13) Octanoyl-[acp] + Malonyl-[acyl-carrier protein] => 3-Oxodecanoyl-[acp]. Octanoyl-[acp] + Malonyl-[acyl-carrier protein] <=> 3-Oxodecanoyl-[acp] + CO2 + Acyl-carrier protein (R04960, EC 2.3.1.179). Catalysed by 3-oxoacyl-[acyl-carrier-protein] synthase II: fabF.
(14) 3-Oxodecanoyl-[acp] => (3R)-3-Hydroxydecanoyl-[acyl-carrier protein]. (3R)-3-Hydroxydecanoyl-[acyl-carrier protein] + NADP+ <=> 3-Oxodecanoyl-[acp] + NADPH (R04534, EC 1.1.1.100). Catalysed by 3-oxoacyl-[acyl-carrier protein] reductase: fabG, SPT_1406.
(15) (3R)-3-Hydroxydecanoyl-[acyl-carrier protein] => trans-Dec-2-enoyl-[acp]. (3R)-3-Hydroxydecanoyl-[acyl-carrier protein] <=> trans-Dec-2-enoyl-[acp] + H2O (R04535, EC 4.2.1.59). Catalysed by 3-hydroxyacyl-[acyl-carrier-protein] dehydratase: fabZ.
(16) trans-Dec-2-enoyl-[acp] => Decanoyl-[acp]. Decanoyl-[acp] + NAD+ <=> trans-Dec-2-enoyl-[acp] + NADH + H+ (R04961, EC 1.3.1.9). Catalysed by enoyl-[acyl-carrier protein] reductase II: SPT_0456.
(17) Decanoyl-[acp] + Malonyl-[acyl-carrier protein] => 3-Oxododecanoyl-[acp]. Decanoyl-[acp] + Malonyl-[acyl-carrier protein] <=> 3-Oxododecanoyl-[acp] + CO2 + Acyl-carrier protein (R04963, EC 2.3.1.179). Catalysed by 3-oxoacyl-[acyl-carrier-protein] synthase II: fabF.
(18) 3-Oxododecanoyl-[acp] => (3R)-3-Hydroxydodecanoyl-[acyl-carrier protein]. (3R)-3-Hydroxydodecanoyl-[acyl-carrier protein] + NADP+ <=> 3-Oxododecanoyl-[acp] + NADPH + H+ (R04964, EC 1.1.1.100). Catalysed by 3-oxoacyl-[acyl-carrier protein] reductase: fabG, SPT_1406.
(19) (3R)-3-Hydroxydodecanoyl-[acyl-carrier protein] => trans-Dodec-2-enoyl-[acp]. (3R)-3-Hydroxydodecanoyl-[acyl-carrier protein] <=> trans-Dodec-2-enoyl-[acp] + H2O (R04965, EC 4.2.1.59). Catalysed by 3-hydroxyacyl-[acyl-carrier-protein] dehydratase: fabZ.
(20) trans-Dodec-2-enoyl-[acp] => Dodecanoyl-[acyl-carrier protein]. Dodecanoyl-[acyl-carrier protein] + NAD+ <=> trans-Dodec-2-enoyl-[acp] + NADH + H+ (R04724, EC 1.3.1.9). Catalysed by enoyl-[acyl-carrier protein] reductase II: SPT_0456.
(21) Dodecanoyl-[acyl-carrier protein] + Malonyl-[acyl-carrier protein] => 3-Oxotetradecanoyl-[acp]. Dodecanoyl-[acyl-carrier protein] + Malonyl-[acyl-carrier protein] <=> 3-Oxotetradecanoyl-[acp] + CO2 + Acyl-carrier protein (R04726, EC 2.3.1.179). Catalysed by 3-oxoacyl-[acyl-carrier-protein] synthase II: fabF.
(22) 3-Oxotetradecanoyl-[acp] => (3R)-3-Hydroxytetradecanoyl-[acyl-carrier protein]. (3R)-3-Hydroxytetradecanoyl-[acyl-carrier protein] + NADP+ <=> 3-Oxotetradecanoyl-[acp] + NADPH + H+ (R04566, EC 1.1.1.100). Catalysed by 3-oxoacyl-[acyl-carrier protein] reductase: fabG, SPT_1406.
(23) (3R)-3-Hydroxytetradecanoyl-[acyl-carrier protein] => trans-Tetradec-2-enoyl-[acp]. (3R)-3-Hydroxytetradecanoyl-[acyl-carrier protein] <=> trans-Tetradec-2-enoyl-[acp] + H2O (R04568, EC 4.2.1.59). Catalysed by 3-hydroxyacyl-[acyl-carrier-protein] dehydratase: fabZ.
(24) trans-Tetradec-2-enoyl-[acp] => Tetradecanoyl-[acp]. Tetradecanoyl-[acp] + NAD+ <=> trans-Tetradec-2-enoyl-[acp] + NADH + H+ (R04966, EC 1.3.1.9). Catalysed by enoyl-[acyl-carrier protein] reductase II: SPT_0456.
(25) Tetradecanoyl-[acp] + Malonyl-[acyl-carrier protein] => 3-Oxohexadecanoyl-[acp]. Tetradecanoyl-[acp] + Malonyl-[acyl-carrier protein] <=> 3-Oxohexadecanoyl-[acp] + CO2 + Acyl-carrier protein (R04968, EC 2.3.1.179). Catalysed by 3-oxoacyl-[acyl-carrier-protein] synthase II: fabF.
(26) 3-Oxohexadecanoyl-[acp] => (3R)-3-Hydroxypalmitoyl-[acyl-carrier protein]. (3R)-3-Hydroxypalmitoyl-[acyl-carrier protein] + NADP+ <=> 3-Oxohexadecanoyl-[acp] + NADPH + H+ (R04543, EC 1.1.1.100). Catalysed by 3-oxoacyl-[acyl-carrier protein] reductase: fabG, SPT_1406.
(27) (3R)-3-Hydroxypalmitoyl-[acyl-carrier protein] => trans-Hexadec-2-enoyl-[acp]. (3R)-3-Hydroxypalmitoyl-[acyl-carrier protein] <=> trans-Hexadec-2-enoyl-[acp] + H2O (R04544, EC 4.2.1.59). Catalysed by 3-hydroxyacyl-[acyl-carrier-protein] dehydratase: fabZ.
(28) trans-Hexadec-2-enoyl-[acp] => Hexadecanoyl-[acp]. Hexadecanoyl-[acp] + NAD+ <=> trans-Hexadec-2-enoyl-[acp] + NADH + H+ (R04969, EC 1.3.1.9). Catalysed by enoyl-[acyl-carrier protein] reductase II: SPT_0456.

## Fatty acid biosynthesis, initiation (module M00082, complete in this genome)
(1) Acetyl-CoA => Malonyl-CoA. ATP + Acetyl-CoA + HCO3- <=> ADP + Orthophosphate + Malonyl-CoA (R00742, EC 6.4.1.2). Catalysed by acetyl-CoA carboxylase, biotin carboxylase subunit: accC (SPT_0462); acetyl-CoA carboxylase carboxyl transferase subunit alpha: accA (SPT_0464); acetyl-CoA carboxylase carboxyl transferase subunit beta: accD (SPT_0463); acetyl-CoA carboxylase biotin carboxyl carrier protein: accB (SPT_0460).
(2) Malonyl-CoA => Malonyl-[acyl-carrier protein]. Malonyl-CoA + Acyl-carrier protein <=> CoA + Malonyl-[acyl-carrier protein] (R01626, EC 2.3.1.39). Catalysed by [acyl-carrier-protein] S-malonyltransferase: fabD (SPT_0457).
(3) From the substrate of step 1: Acetyl-CoA => Acetyl-[acyl-carrier protein]. Reaction R01624. No gene is listed for this step.
(4) Acetyl-[acyl-carrier protein] + Malonyl-[acyl-carrier protein] => Acetoacetyl-[acp]. Reaction R04355 (fabF), as in step 1 of module M00083.
* Alternative to steps 3-4: Acetyl-CoA + Malonyl-[acyl-carrier protein] => Acetoacetyl-[acp]. Acetyl-CoA + Malonyl-[acyl-carrier protein] <=> Acetoacetyl-[acp] + CoA + CO2 (R10707, EC 2.3.1.180). Catalysed by 3-oxoacyl-[acyl-carrier-protein] synthase III: SPT_0454.

## Further reactions
* Hexadecanoyl-[acp] => 3-Oxostearoyl-[acp]. Hexadecanoyl-[acp] + Malonyl-[acyl-carrier protein] <=> 3-Oxostearoyl-[acp] + Acyl-carrier protein + CO2 (R07762, EC 2.3.1.179). Catalysed by 3-oxoacyl-[acyl-carrier-protein] synthase II: fabF.
* 3-Oxostearoyl-[acp] => (3R)-3-Hydroxyoctadecanoyl-[acyl-carrier protein]. 3-Oxostearoyl-[acp] + NADPH + H+ <=> (3R)-3-Hydroxyoctadecanoyl-[acyl-carrier protein] + NADP+ (R07763, EC 1.1.1.100). Catalysed by 3-oxoacyl-[acyl-carrier protein] reductase: fabG, SPT_1406.
* (3R)-3-Hydroxyoctadecanoyl-[acyl-carrier protein] => (2E)-Octadecenoyl-[acp]. (3R)-3-Hydroxyoctadecanoyl-[acyl-carrier protein] <=> (2E)-Octadecenoyl-[acp] + H2O (R07764, EC 2.3.1.-, 4.2.1.-). Catalysed by 3-hydroxyacyl-[acyl-carrier-protein] dehydratase: fabZ.
* (2E)-Octadecenoyl-[acp] => Octadecanoyl-[acyl-carrier protein]. (2E)-Octadecenoyl-[acp] + NADH + H+ <=> Octadecanoyl-[acyl-carrier protein] + NAD+ (R07765, EC 1.3.1.9). Catalysed by enoyl-[acyl-carrier protein] reductase II: SPT_0456.

## Modules complete in this genome
* Fatty acid biosynthesis, initiation (M00082)
* Fatty acid biosynthesis, elongation (M00083)

## Related pathways
* Citrate cycle (TCA cycle)
